Tyrosine, Tryptophan, and Phenylalanine Metabolism in an organism or community that the file does not name
Subsystem of iSynCJ816_STAR (GabYvonDurocher/etcGEMs), a genome-scale metabolic model of an organism or community that the file does not name. It holds 20 reactions and 18 genes.
The model file names no subsystems; reactions are grouped by the subsystem or pathway that their identifiers have in BiGG, VMH, KEGG or MetaCyc, so a group may be only a fragment of its pathway.

- D-Erythrose 4-phosphate [cytosol] + H2O [cytosol] + Phosphoenolpyruvate [cytosol] + 0.0065263 prot_pool pseudometabolite for unmeasured proteins [autoPACMEN] -> 2-Dehydro-3-deoxy-D-arabino-heptonate 7-phosphate [cytosol] + Phosphate [cytosol]. 3-deoxy-D-arabino-heptulosonate 7-phosphate synthetase (EC 2.5.1.54), encoded by aroF [SGL_RS03435].
- 2-Dehydro-3-deoxy-D-arabino-heptonate 7-phosphate [cytosol] + 0.00634885 prot_pool pseudometabolite for unmeasured proteins [autoPACMEN] -> 3-Dehydroquinate [cytosol] + Phosphate [cytosol]. 3-dehydroquinate synthase (EC 4.2.3.4), encoded by SGL_RS09600.
- 3-Dehydroquinate [cytosol] + 0.000107077 prot_pool pseudometabolite for unmeasured proteins [autoPACMEN] -> 3-Dehydroshikimate [cytosol] + H2O [cytosol]. 3-dehydroquinate dehydratase, irreversible (EC 4.2.1.10), encoded by aroQ [SGL_RS06095].
- 3-Dehydroshikimate [cytosol] + H+ [cytosol] + NADPH [cytosol] + 0.000179971 prot_pool pseudometabolite for unmeasured proteins [autoPACMEN] -> NADP+ [cytosol] + Shikimate [cytosol]. Shikimate dehydrogenase (EC 1.1.1.25, 1.1.1.282), encoded by SGL_RS17415.
- ATP C10H12N5O13P3 [cytosol] + Shikimate [cytosol] + 0.00016427 prot_pool pseudometabolite for unmeasured proteins [autoPACMEN] -> ADP C10H12N5O10P2 [cytosol] + H+ [cytosol] + Shikimate 5-phosphate [cytosol]. Shikimate kinase (EC 2.7.1.71), encoded by SGL_RS03075.
- Phosphoenolpyruvate [cytosol] + Shikimate 5-phosphate [cytosol] + 0.000495023 prot_pool pseudometabolite for unmeasured proteins [autoPACMEN] -> 5-O-(1-Carboxyvinyl)-3-phosphoshikimate [cytosol] + Phosphate [cytosol]. 3-phosphoshikimate 1-carboxyvinyltransferase (EC 2.5.1.19), encoded by aroA [SGL_RS11755].
- 5-O-(1-Carboxyvinyl)-3-phosphoshikimate [cytosol] + 0.024851 prot_pool pseudometabolite for unmeasured proteins [autoPACMEN] -> Chorismate [cytosol] + Phosphate [cytosol]. Chorismate synthase (EC 4.2.3.5), encoded by SGL_RS06190.
- Chorismate [cytosol] + L-Glutamine [cytosol] + 0.0583591 prot_pool pseudometabolite for unmeasured proteins [autoPACMEN] -> Anthranilate [cytosol] + L-Glutamate [cytosol] + H+ [cytosol] + Pyruvate [cytosol]. Anthranilate synthase (EC 4.1.3.27), encoded by SGL_RS13880 and trpE [SGL_RS02440].
- Anthranilate [cytosol] + 5-Phospho-alpha-D-ribose 1-diphosphate [cytosol] + 0.0303072 prot_pool pseudometabolite for unmeasured proteins [autoPACMEN] -> Diphosphate [cytosol] + N-(5-Phospho-D-ribosyl)anthranilate [cytosol]. Anthranilate phosphoribosyltransferase (EC 2.4.2.18), encoded by trpD [SGL_RS07485].
- N-(5-Phospho-D-ribosyl)anthranilate [cytosol] + 0.000188188 prot_pool pseudometabolite for unmeasured proteins [autoPACMEN] -> 1-(2-Carboxyphenylamino)-1-deoxy-D-ribulose 5-phosphate [cytosol]. Phosphoribosylanthranilate isomerase (irreversible) (EC 5.3.1.24), encoded by SGL_RS12060.
- 1-(2-Carboxyphenylamino)-1-deoxy-D-ribulose 5-phosphate [cytosol] + H+ [cytosol] + 0.012892 prot_pool pseudometabolite for unmeasured proteins [autoPACMEN] -> C'-(3-Indolyl)-glycerol 3-phosphate [cytosol] + CO2 [cytosol] + H2O [cytosol]. Indole-3-glycerol-phosphate synthase (EC 4.1.1.48), encoded by trpC [SGL_RS16890].
- L-Glutamate [cytosol] + Phenylpyruvate [cytosol] + 0.00903408 prot_pool pseudometabolite for unmeasured proteins [autoPACMEN] -> 2-Oxoglutarate [cytosol] + L-Phenylalanine [cytosol]. Phenylalanine transaminase (EC 2.6.1.57, 2.6.1.5, 2.6.1.9, 2.6.1.1), encoded by SGL_RS13785 or hisC [SGL_RS08515] or SGL_RS16530.
- 2-Oxoglutarate [cytosol] + L-Phenylalanine [cytosol] + 5.97253e-05 prot_pool pseudometabolite for unmeasured proteins [autoPACMEN] -> L-Glutamate [cytosol] + Phenylpyruvate [cytosol]. Phenylalanine transaminase (EC 2.6.1.57, 2.6.1.5, 2.6.1.9, 2.6.1.1), encoded by SGL_RS13785 or hisC [SGL_RS08515] or SGL_RS16530.
- 3-(4-Hydroxyphenyl)pyruvate [cytosol] + L-Glutamate [cytosol] + 0.000126477 prot_pool pseudometabolite for unmeasured proteins [autoPACMEN] -> 2-Oxoglutarate [cytosol] + L-Tyrosine [cytosol]. Tyrosine transaminase (EC 2.6.1.57, 2.6.1.5, 2.6.1.9, 2.6.1.1), encoded by SGL_RS13785 or hisC [SGL_RS08515] or SGL_RS16530.
- 2-Oxoglutarate [cytosol] + L-Tyrosine [cytosol] + 0.000287833 prot_pool pseudometabolite for unmeasured proteins [autoPACMEN] -> 3-(4-Hydroxyphenyl)pyruvate [cytosol] + L-Glutamate [cytosol]. Tyrosine transaminase (EC 2.6.1.57, 2.6.1.5, 2.6.1.9, 2.6.1.1), encoded by SGL_RS13785 or hisC [SGL_RS08515] or SGL_RS16530.
- Chorismate [cytosol] + 1.00031e-06 prot_pool pseudometabolite for unmeasured proteins [autoPACMEN] -> Prephenate [cytosol]. Chorismate mutase (EC 5.4.99.5), encoded by aroH [SGL_RS15675].
- H+ [cytosol] + Prephenate [cytosol] + 0.0815753 prot_pool pseudometabolite for unmeasured proteins [autoPACMEN] -> CO2 [cytosol] + H2O [cytosol] + Phenylpyruvate [cytosol]. Prephenate dehydratase (EC 4.2.1.91, 4.2.1.51), encoded by pheA [SGL_RS03135].
- NAD+ [cytosol] + Prephenate [cytosol] + 0.000310479 prot_pool pseudometabolite for unmeasured proteins [autoPACMEN] -> 3-(4-Hydroxyphenyl)pyruvate [cytosol] + CO2 [cytosol] + NADH [cytosol]. Prephenate dehydrogenase (EC 1.3.1.12), encoded by SGL_RS09070.
- 5-O-(1-Carboxyvinyl)-3-phosphoshikimate [cytosol] + Phosphate [cytosol] + 0.000461788 prot_pool pseudometabolite for unmeasured proteins [autoPACMEN] -> Phosphoenolpyruvate [cytosol] + Shikimate 5-phosphate [cytosol]. 3-phosphoshikimate 1-carboxyvinyltransferase (EC 2.5.1.19), encoded by aroA [SGL_RS11755].
- NADP+ [cytosol] + Shikimate [cytosol] + 0.00105349 prot_pool pseudometabolite for unmeasured proteins [autoPACMEN] -> 3-Dehydroshikimate [cytosol] + H+ [cytosol] + NADPH [cytosol]. Shikimate dehydrogenase (EC 1.1.1.25, 1.1.1.282), encoded by SGL_RS17415.